One subsystem of Path2Models BMID000000142792, a genome-scale metabolic model of Chlamydia trachomatis L1/224: 10 reactions and 10 genes.
The model assigns no subsystems; reactions are grouped by the KEGG pathway of their KEGG reaction, so a group may be only a fragment of its pathway. Arrows are two-way because the pipeline did not curate directions.

reaction | equation | compartment | EC | gene rule | PMID
ATP:FMN adenylyltransferase | H(+) + ATP + flavin mononucleotide <=> diphosphate(3-) + FAD | intracellular | 2.7.7.2 | L1224_00094 or MetaCyc_GJU4_97_MONOMER | -
GTP 7,8-8,9-dihydrolase (diphosphate-forming) | 3 H2O + GTP <=> 2 H(+) + diphosphate(3-) + formate + 2,5-diamino-4-hydroxy-6-(5-phosphonatoribosylamino)pyrimidine(3-) | intracellular | 3.5.4.25 | L1224_00772 or MetaCyc_GJU4_772_MONOMER | -
2,5-Diamino-6-hydroxy-4-(5-phosphoribosylamino)-pyrimidine 2-aminohydrolase | H(+) + H2O + 2,5-diamino-4-hydroxy-6-(5-phosphonatoribosylamino)pyrimidine(3-) <=> NH4(+) + 5-amino-6-(5-phospho-D-ribosylamino)uracil | intracellular | 3.5.4.26 | L1224_00771 or MetaCyc_GJU4_771_MONOMER | -
5-amino-6-(5-phosphoribitylamino)uracil:NADP+ 1'-oxidoreductase | H(+) + 5-amino-6-(5-phospho-D-ribosylamino)uracil + NADPH <=> 5-amino-6-(5-phospho-D-ribitylamino)uracil + NADP(+) | intracellular | 1.1.1.193 | L1224_00771 or MetaCyc_GJU4_771_MONOMER | -
R07280 | 5-amino-6-(D-ribitylamino)uracil + phosphate <=> 5-amino-6-(5-phospho-D-ribitylamino)uracil + H2O | intracellular | 3.1.3.- | - | -
D-ribulose 5-phosphate formate-lyase (L-3,4-dihydroxybutan-2-one 4-phosphate-forming) | H(+) + 1-deoxy-L-glycero-tetrulose 4-phosphate + formate <=> D-ribulose 5-phosphate(2-) | intracellular | 4.1.99.12 | L1224_00772 or MetaCyc_GJU4_772_MONOMER | -
ATP:riboflavin 5'-phosphotransferase | H(+) + flavin mononucleotide + ADP <=> riboflavin + ATP | intracellular | 2.7.1.26 | L1224_00094 or MetaCyc_GJU4_97_MONOMER | -
6,7-Dimethyl-8-(1-D-ribityl)lumazine:6,7-dimethyl-8-(1-D-ribityl)lumazine 2,3-butanediyltransferase | H(+) + riboflavin + 5-amino-6-(D-ribitylamino)uracil <=> H(+) + 2 6,7-dimethyl-8-(1-D-ribityl)lumazine | intracellular | 2.5.1.9 | L1224_00420 or MetaCyc_GJU4_427_MONOMER | -
5-amino-6-(D-ribitylamino)uracil butanedionetransferase | H(+) + 6,7-dimethyl-8-(1-D-ribityl)lumazine + 2 H2O + phosphate <=> H(+) + 1-deoxy-L-glycero-tetrulose 4-phosphate + 5-amino-6-(D-ribitylamino)uracil | intracellular | 2.5.1.78, 2.5.1.9 | L1224_00773 or MetaCyc_GJU4_773_MONOMER | -
CTP:riboflavin 5'-phosphotransferase | H(+) + CDP + flavin mononucleotide <=> riboflavin + CTP(3-) | intracellular | 2.7.1.161 | L1224_00094 | -

Genes: L1224_00772, MetaCyc_GJU4_772_MONOMER, L1224_00094, MetaCyc_GJU4_97_MONOMER, L1224_00771, MetaCyc_GJU4_771_MONOMER, L1224_00773, MetaCyc_GJU4_773_MONOMER, L1224_00420, MetaCyc_GJU4_427_MONOMER

Subsystem: Riboflavin metabolism